A KEGG organism pathway
Organism: Synechococcus sp. NIES-970 (Prokaryotes > Bacteria > Cyanobacteriota > Picosynechococcus)
Genes are placed on KEGG's reference pathway by orthology. The organism may not use every step.
Only part of this genome's gene assignments is listed here.

[Reaction sequence 1]
1) Acetyl-[acyl-carrier protein] + Malonyl-[acyl-carrier protein] => Acetoacetyl-[acp]. Acetyl-[acyl-carrier protein] + Malonyl-[acyl-carrier protein] <=> Acetoacetyl-[acp] + CO2 + Acyl-carrier protein (R04355, EC 2.3.1.179). Catalysed by 3-oxoacyl-[acyl-carrier-protein] synthase II: fabF (NIES970_09590), fabB (NIES970_12380).
2) Acetoacetyl-[acp] => (3R)-3-Hydroxybutanoyl-[acyl-carrier protein]. (3R)-3-Hydroxybutanoyl-[acyl-carrier protein] + NADP+ <=> Acetoacetyl-[acp] + NADPH + H+ (R04533, EC 1.1.1.100). Catalysed by 3-oxoacyl-[acyl-carrier protein] reductase: fabG (NIES970_05350).
3) (3R)-3-Hydroxybutanoyl-[acyl-carrier protein] => But-2-enoyl-[acyl-carrier protein]. (3R)-3-Hydroxybutanoyl-[acyl-carrier protein] <=> But-2-enoyl-[acyl-carrier protein] + H2O (R04428, EC 4.2.1.59). Catalysed by 3-hydroxyacyl-[acyl-carrier-protein] dehydratase: fabZ (NIES970_27060).
4) But-2-enoyl-[acyl-carrier protein] => Butyryl-[acp]. Butyryl-[acp] + NAD+ <=> But-2-enoyl-[acyl-carrier protein] + NADH + H+ (R04429, EC 1.3.1.9). Catalysed by enoyl-[acyl-carrier protein] reductase I: envM (NIES970_16360). Alternatively: Butyryl-[acp] + NADP+ <=> But-2-enoyl-[acyl-carrier protein] + NADPH + H+ (R04430, EC 1.3.1.10). Catalysed by enoyl-[acyl-carrier protein] reductase I: envM.
5) Butyryl-[acp] + Malonyl-[acyl-carrier protein] => 3-Oxohexanoyl-[acp]. Butyryl-[acp] + Malonyl-[acyl-carrier protein] <=> 3-Oxohexanoyl-[acp] + CO2 + Acyl-carrier protein (R04952, EC 2.3.1.179). Catalysed by 3-oxoacyl-[acyl-carrier-protein] synthase II: fabF, fabB.
6) 3-Oxohexanoyl-[acp] => (3R)-3-Hydroxyhexanoyl-[acyl-carrier protein]. (3R)-3-Hydroxyhexanoyl-[acyl-carrier protein] + NADP+ <=> 3-Oxohexanoyl-[acp] + NADPH + H+ (R04953, EC 1.1.1.100). Catalysed by 3-oxoacyl-[acyl-carrier protein] reductase: fabG.
7) (3R)-3-Hydroxyhexanoyl-[acyl-carrier protein] => trans-Hex-2-enoyl-[acp]. (3R)-3-Hydroxyhexanoyl-[acyl-carrier protein] <=> trans-Hex-2-enoyl-[acp] + H2O (R04954, EC 4.2.1.59). Catalysed by 3-hydroxyacyl-[acyl-carrier-protein] dehydratase: fabZ.
8) trans-Hex-2-enoyl-[acp] => Hexanoyl-[acp]. Hexanoyl-[acp] + NAD+ <=> trans-Hex-2-enoyl-[acp] + NADH + H+ (R04955, EC 1.3.1.9). Catalysed by enoyl-[acyl-carrier protein] reductase I: envM. Alternatively: Hexanoyl-[acp] + NADP+ <=> trans-Hex-2-enoyl-[acp] + NADPH + H+ (R04956, EC 1.3.1.10). Catalysed by enoyl-[acyl-carrier protein] reductase I: envM.
9) Hexanoyl-[acp] + Malonyl-[acyl-carrier protein] => 3-Oxooctanoyl-[acp]. Hexanoyl-[acp] + Malonyl-[acyl-carrier protein] <=> 3-Oxooctanoyl-[acp] + CO2 + Acyl-carrier protein (R04957, EC 2.3.1.179). Catalysed by 3-oxoacyl-[acyl-carrier-protein] synthase II: fabF, fabB.
10) 3-Oxooctanoyl-[acp] => (3R)-3-Hydroxyoctanoyl-[acyl-carrier protein]. (3R)-3-Hydroxyoctanoyl-[acyl-carrier protein] + NADP+ <=> 3-Oxooctanoyl-[acp] + NADPH + H+ (R04536, EC 1.1.1.100). Catalysed by 3-oxoacyl-[acyl-carrier protein] reductase: fabG.
11) (3R)-3-Hydroxyoctanoyl-[acyl-carrier protein] => trans-Oct-2-enoyl-[acp]. (3R)-3-Hydroxyoctanoyl-[acyl-carrier protein] <=> trans-Oct-2-enoyl-[acp] + H2O (R04537, EC 4.2.1.59). Catalysed by 3-hydroxyacyl-[acyl-carrier-protein] dehydratase: fabZ.
12) trans-Oct-2-enoyl-[acp] => Octanoyl-[acp]. Octanoyl-[acp] + NAD+ <=> trans-Oct-2-enoyl-[acp] + NADH + H+ (R04958, EC 1.3.1.9). Catalysed by enoyl-[acyl-carrier protein] reductase I: envM. Alternatively: Octanoyl-[acp] + NADP+ <=> trans-Oct-2-enoyl-[acp] + NADPH + H+ (R04959, EC 1.3.1.10). Catalysed by enoyl-[acyl-carrier protein] reductase I: envM.
13) Octanoyl-[acp] + Malonyl-[acyl-carrier protein] => 3-Oxodecanoyl-[acp]. Octanoyl-[acp] + Malonyl-[acyl-carrier protein] <=> 3-Oxodecanoyl-[acp] + CO2 + Acyl-carrier protein (R04960, EC 2.3.1.179). Catalysed by 3-oxoacyl-[acyl-carrier-protein] synthase II: fabF, fabB.
14) 3-Oxodecanoyl-[acp] => (3R)-3-Hydroxydecanoyl-[acyl-carrier protein]. (3R)-3-Hydroxydecanoyl-[acyl-carrier protein] + NADP+ <=> 3-Oxodecanoyl-[acp] + NADPH (R04534, EC 1.1.1.100). Catalysed by 3-oxoacyl-[acyl-carrier protein] reductase: fabG.
15) (3R)-3-Hydroxydecanoyl-[acyl-carrier protein] => trans-Dec-2-enoyl-[acp]. (3R)-3-Hydroxydecanoyl-[acyl-carrier protein] <=> trans-Dec-2-enoyl-[acp] + H2O (R04535, EC 4.2.1.59). Catalysed by 3-hydroxyacyl-[acyl-carrier-protein] dehydratase: fabZ.
16) trans-Dec-2-enoyl-[acp] => Decanoyl-[acp]. Decanoyl-[acp] + NAD+ <=> trans-Dec-2-enoyl-[acp] + NADH + H+ (R04961, EC 1.3.1.9). Catalysed by enoyl-[acyl-carrier protein] reductase I: envM. Alternatively: Decanoyl-[acp] + NADP+ <=> trans-Dec-2-enoyl-[acp] + NADPH + H+ (R04962, EC 1.3.1.10). Catalysed by enoyl-[acyl-carrier protein] reductase I: envM.
17) Decanoyl-[acp] + Malonyl-[acyl-carrier protein] => 3-Oxododecanoyl-[acp]. Decanoyl-[acp] + Malonyl-[acyl-carrier protein] <=> 3-Oxododecanoyl-[acp] + CO2 + Acyl-carrier protein (R04963, EC 2.3.1.179). Catalysed by 3-oxoacyl-[acyl-carrier-protein] synthase II: fabF, fabB.
18) 3-Oxododecanoyl-[acp] => (3R)-3-Hydroxydodecanoyl-[acyl-carrier protein]. (3R)-3-Hydroxydodecanoyl-[acyl-carrier protein] + NADP+ <=> 3-Oxododecanoyl-[acp] + NADPH + H+ (R04964, EC 1.1.1.100). Catalysed by 3-oxoacyl-[acyl-carrier protein] reductase: fabG.
19) (3R)-3-Hydroxydodecanoyl-[acyl-carrier protein] => trans-Dodec-2-enoyl-[acp]. (3R)-3-Hydroxydodecanoyl-[acyl-carrier protein] <=> trans-Dodec-2-enoyl-[acp] + H2O (R04965, EC 4.2.1.59). Catalysed by 3-hydroxyacyl-[acyl-carrier-protein] dehydratase: fabZ.
20) trans-Dodec-2-enoyl-[acp] => Dodecanoyl-[acyl-carrier protein]. Dodecanoyl-[acyl-carrier protein] + NAD+ <=> trans-Dodec-2-enoyl-[acp] + NADH + H+ (R04724, EC 1.3.1.9). Catalysed by enoyl-[acyl-carrier protein] reductase I: envM. Alternatively: Dodecanoyl-[acyl-carrier protein] + NADP+ <=> trans-Dodec-2-enoyl-[acp] + NADPH + H+ (R04725, EC 1.3.1.10). Catalysed by enoyl-[acyl-carrier protein] reductase I: envM.
21) Dodecanoyl-[acyl-carrier protein] + Malonyl-[acyl-carrier protein] => 3-Oxotetradecanoyl-[acp]. Dodecanoyl-[acyl-carrier protein] + Malonyl-[acyl-carrier protein] <=> 3-Oxotetradecanoyl-[acp] + CO2 + Acyl-carrier protein (R04726, EC 2.3.1.179). Catalysed by 3-oxoacyl-[acyl-carrier-protein] synthase II: fabF, fabB.
22) 3-Oxotetradecanoyl-[acp] => (3R)-3-Hydroxytetradecanoyl-[acyl-carrier protein]. (3R)-3-Hydroxytetradecanoyl-[acyl-carrier protein] + NADP+ <=> 3-Oxotetradecanoyl-[acp] + NADPH + H+ (R04566, EC 1.1.1.100). Catalysed by 3-oxoacyl-[acyl-carrier protein] reductase: fabG.
23) (3R)-3-Hydroxytetradecanoyl-[acyl-carrier protein] => trans-Tetradec-2-enoyl-[acp]. (3R)-3-Hydroxytetradecanoyl-[acyl-carrier protein] <=> trans-Tetradec-2-enoyl-[acp] + H2O (R04568, EC 4.2.1.59). Catalysed by 3-hydroxyacyl-[acyl-carrier-protein] dehydratase: fabZ.
24) trans-Tetradec-2-enoyl-[acp] => Tetradecanoyl-[acp]. Tetradecanoyl-[acp] + NAD+ <=> trans-Tetradec-2-enoyl-[acp] + NADH + H+ (R04966, EC 1.3.1.9). Catalysed by enoyl-[acyl-carrier protein] reductase I: envM. Alternatively: Tetradecanoyl-[acp] + NADP+ <=> trans-Tetradec-2-enoyl-[acp] + NADPH + H+ (R04967, EC 1.3.1.10). Catalysed by enoyl-[acyl-carrier protein] reductase I: envM.
25) Tetradecanoyl-[acp] + Malonyl-[acyl-carrier protein] => 3-Oxohexadecanoyl-[acp]. Tetradecanoyl-[acp] + Malonyl-[acyl-carrier protein] <=> 3-Oxohexadecanoyl-[acp] + CO2 + Acyl-carrier protein (R04968, EC 2.3.1.179). Catalysed by 3-oxoacyl-[acyl-carrier-protein] synthase II: fabF, fabB.
26) 3-Oxohexadecanoyl-[acp] => (3R)-3-Hydroxypalmitoyl-[acyl-carrier protein]. (3R)-3-Hydroxypalmitoyl-[acyl-carrier protein] + NADP+ <=> 3-Oxohexadecanoyl-[acp] + NADPH + H+ (R04543, EC 1.1.1.100). Catalysed by 3-oxoacyl-[acyl-carrier protein] reductase: fabG.
27) (3R)-3-Hydroxypalmitoyl-[acyl-carrier protein] => trans-Hexadec-2-enoyl-[acp]. (3R)-3-Hydroxypalmitoyl-[acyl-carrier protein] <=> trans-Hexadec-2-enoyl-[acp] + H2O (R04544, EC 4.2.1.59). Catalysed by 3-hydroxyacyl-[acyl-carrier-protein] dehydratase: fabZ.
28) trans-Hexadec-2-enoyl-[acp] => Hexadecanoyl-[acp]. Hexadecanoyl-[acp] + NAD+ <=> trans-Hexadec-2-enoyl-[acp] + NADH + H+ (R04969, EC 1.3.1.9). Catalysed by enoyl-[acyl-carrier protein] reductase I: envM. Alternatively: Hexadecanoyl-[acp] + NADP+ <=> trans-Hexadec-2-enoyl-[acp] + NADPH + H+ (R04970, EC 1.3.1.10). Catalysed by enoyl-[acyl-carrier protein] reductase I: envM.

[Reaction sequence 2 (genes listed for only part of it)]
1) Acetyl-CoA => Malonyl-CoA. ATP + Acetyl-CoA + HCO3- <=> ADP + Orthophosphate + Malonyl-CoA (R00742, EC 6.4.1.2). Catalysed by acetyl-CoA carboxylase, biotin carboxylase subunit: accC (NIES970_16140); acetyl-CoA carboxylase carboxyl transferase subunit alpha: accA (NIES970_06100); acetyl-CoA carboxylase carboxyl transferase subunit beta: accD (NIES970_26940); acetyl-CoA carboxylase biotin carboxyl carrier protein: accB (NIES970_26880).
2) Malonyl-CoA => Malonyl-[acyl-carrier protein]. Malonyl-CoA + Acyl-carrier protein <=> CoA + Malonyl-[acyl-carrier protein] (R01626, EC 2.3.1.39). Catalysed by [acyl-carrier-protein] S-malonyltransferase: fabD (NIES970_21130).
3) From the substrate of step 1: Acetyl-CoA => Acetyl-[acyl-carrier protein]. Reaction R01624.
4) Acetyl-[acyl-carrier protein] + Malonyl-[acyl-carrier protein] => Acetoacetyl-[acp]. Reaction R04355 (fabF, fabB), as in step 1 of reaction sequence 1.
Alternative to steps 3-4: Acetyl-CoA + Malonyl-[acyl-carrier protein] => Acetoacetyl-[acp]. Acetyl-CoA + Malonyl-[acyl-carrier protein] <=> Acetoacetyl-[acp] + CoA + CO2 (R10707, EC 2.3.1.180). Catalysed by 3-oxoacyl-[acyl-carrier-protein] synthase III: fabH (NIES970_10380).

[Further reactions]
Hexadecanoic acid => Palmitoyl-CoA. ATP + Hexadecanoic acid + CoA <=> AMP + Palmitoyl-CoA + Diphosphate (R01280, EC 6.2.1.3). Catalysed by long-chain-fatty-acid---CoA ligase: fadD (NIES970_00370).
Hexadecanoyl-[acp] => 3-Oxostearoyl-[acp]. Hexadecanoyl-[acp] + Malonyl-[acyl-carrier protein] <=> 3-Oxostearoyl-[acp] + Acyl-carrier protein + CO2 (R07762, EC 2.3.1.179). Catalysed by 3-oxoacyl-[acyl-carrier-protein] synthase II: fabF, fabB.
3-Oxostearoyl-[acp] => (3R)-3-Hydroxyoctadecanoyl-[acyl-carrier protein]. 3-Oxostearoyl-[acp] + NADPH + H+ <=> (3R)-3-Hydroxyoctadecanoyl-[acyl-carrier protein] + NADP+ (R07763, EC 1.1.1.100). Catalysed by 3-oxoacyl-[acyl-carrier protein] reductase: fabG.
(3R)-3-Hydroxyoctadecanoyl-[acyl-carrier protein] => (2E)-Octadecenoyl-[acp]. (3R)-3-Hydroxyoctadecanoyl-[acyl-carrier protein] <=> (2E)-Octadecenoyl-[acp] + H2O (R07764, EC 2.3.1.-, 4.2.1.-). Catalysed by 3-hydroxyacyl-[acyl-carrier-protein] dehydratase: fabZ.
(2E)-Octadecenoyl-[acp] => Octadecanoyl-[acyl-carrier protein]. (2E)-Octadecenoyl-[acp] + NADH + H+ <=> Octadecanoyl-[acyl-carrier protein] + NAD+ (R07765, EC 1.3.1.9). Catalysed by enoyl-[acyl-carrier protein] reductase I: envM.
Links Stearoyl-CoA and Oleoyl-CoA. Stearoyl-CoA + 2 Ferrocytochrome b5 + Oxygen + 2 H+ <=> Oleoyl-CoA + 2 Ferricytochrome b5 + 2 H2O (R02222, EC 1.14.19.1). Catalysed by stearoyl-CoA desaturase (Delta-9 desaturase): desE (NIES970_00620).

This pathway is Fatty acid metabolism - Synechococcus sp. NIES-970.
KEGG pathway synn01212
Class: Pathway map

[Modules complete in this genome]
beta-Oxidation, acyl-CoA synthesis (M00086)
Fatty acid biosynthesis, initiation (M00082)
Fatty acid biosynthesis, elongation (M00083)

[Related pathways]
Citrate cycle (TCA cycle)
